Pathway: Microbial metabolism in diverse environments - Budorcas taxicolor (takin) (part 2 of 2)
KEGG pathway btax01120
Organism: Budorcas taxicolor (takin) (Eukaryotes > Animals > Mammals > Artiodactyla)
The steps and any description are KEGG's general ones. This genome's genes are matched to them by orthology.

Further reactions:
* L-Glutamate <=> 2-Oxoglutarate. L-Glutamate + NAD+ + H2O <=> 2-Oxoglutarate + Ammonia + NADH + H+ (R00243, EC 1.4.1.3). Catalysed by glutamate dehydrogenase (NAD(P)+): GLUD1.
* 2-Oxoglutarate <=> Succinyl-CoA. 2-Oxoglutarate + CoA + NAD+ <=> Succinyl-CoA + CO2 + NADH + H+ (R08549, EC 1.2.1.105). Catalysed by 2-oxoglutarate dehydrogenase E1 component: OGDH (128046814), OGDHL (128047872); dihydrolipoyl dehydrogenase: DLD; 2-oxoglutarate dehydrogenase E2 component (dihydrolipoamide succinyltransferase): DLST (128054099).
* L-Glutamate <=> 4-Aminobutanoate. L-Glutamate <=> 4-Aminobutanoate + CO2 (R00261, EC 4.1.1.15). Catalysed by glutamate decarboxylase: GAD2 (128058460), GAD1 (128066935), 128067378.
* 4-Aminobutanoate <=> Succinate semialdehyde. 4-Aminobutanoate + 2-Oxoglutarate <=> Succinate semialdehyde + L-Glutamate (R01648, EC 2.6.1.19). Catalysed by 4-aminobutyrate aminotransferase / (S)-3-amino-2-methylpropionate transaminase: ABAT (128043969).
* L-Glutamate <=> L-Glutamyl-tRNA(Glu). tRNA(Glu) + L-Glutamate + ATP <=> L-Glutamyl-tRNA(Glu) + Diphosphate + AMP (R05578, EC 6.1.1.17). Catalysed by glutamyl-tRNA synthetase: EARS2 (128069537); bifunctional glutamyl/prolyl-tRNA synthetase: EPRS1 (128061190).
* 5-Aminolevulinate <=> Porphobilinogen. 2 5-Aminolevulinate <=> Porphobilinogen + 2 H2O (R00036, EC 4.2.1.24). Catalysed by porphobilinogen synthase: ALAD (128052259).
* Porphobilinogen <=> Hydroxymethylbilane. 4 Porphobilinogen + H2O <=> Hydroxymethylbilane + 4 Ammonia (R00084, EC 2.5.1.61). Catalysed by hydroxymethylbilane synthase: HMBS (128060344).
* Hydroxymethylbilane <=> Uroporphyrinogen III. Hydroxymethylbilane <=> Uroporphyrinogen III + H2O (R03165, EC 4.2.1.75). Catalysed by uroporphyrinogen-III synthase: UROS (128067815).
* Isocitrate <=> 2-Oxoglutarate. Isocitrate + NAD+ <=> 2-Oxoglutarate + CO2 + NADH + H+ (R00709, EC 1.1.1.41). Catalysed by isocitrate dehydrogenase (NAD+): IDH3B (128058326), IDH3A (128066425), IDH3G (128069752).
* 3-Phospho-D-glycerate <=> 3-Phosphonooxypyruvate. 3-Phospho-D-glycerate + NAD+ <=> 3-Phosphonooxypyruvate + NADH + H+ (R01513, EC 1.1.1.95). Catalysed by D-3-phosphoglycerate dehydrogenase / 2-oxoglutarate reductase: PHGDH (128045235).
* D-Ribose 5-phosphate <=> 5-Phospho-alpha-D-ribose 1-diphosphate. ATP + D-Ribose 5-phosphate <=> AMP + 5-Phospho-alpha-D-ribose 1-diphosphate (R01049, EC 2.7.6.1). Catalysed by ribose-phosphate pyrophosphokinase: PRPS1L1 (128046982), PRPS1 (128069748), PRPS2 (128069939).
* L-Pipecolate <=> (S)-2,3,4,5-Tetrahydropyridine-2-carboxylate. L-Pipecolate + Oxygen <=> (S)-2,3,4,5-Tetrahydropyridine-2-carboxylate + Hydrogen peroxide (R02204, EC 1.5.3.7). Catalysed by sarcosine oxidase / L-pipecolate oxidase: PIPOX (128065559).
* L-2-Aminoadipate 6-semialdehyde <=> L-2-Aminoadipate. L-2-Aminoadipate 6-semialdehyde + NAD+ + H2O <=> L-2-Aminoadipate + NADH + H+ (R03102, EC 1.2.1.31). Catalysed by aldehyde dehydrogenase family 7 member A1: ALDH7A1.
* L-2-Aminoadipate 6-semialdehyde <=> L-2-Aminoadipate. L-2-Aminoadipate 6-semialdehyde + NADP+ + H2O <=> L-2-Aminoadipate + NADPH + H+ (R03103, EC 1.2.1.31). Catalysed by aldehyde dehydrogenase family 7 member A1: ALDH7A1.
* L-Serine <=> 5,10-Methylenetetrahydromethanopterin. L-Serine + 5,6,7,8-Tetrahydromethanopterin <=> 5,10-Methylenetetrahydromethanopterin + Glycine + H2O (R09099, EC 2.1.2.1). Catalysed by glycine hydroxymethyltransferase: SHMT2, SHMT1.
* 2-Phospho-D-glycerate <=> 3-Phospho-D-glycerate (R01518, EC 5.4.2.11). Catalysed by 2,3-bisphosphoglycerate-dependent phosphoglycerate mutase: PGAM2 (128055346), PGAM1 (128067706), 128069022; bisphosphoglycerate/phosphoglycerate mutase: BPGM (128046411).
* alpha-D-Glucose 6-phosphate <=> beta-D-Fructose 6-phosphate (R02740, EC 5.3.1.9). Catalysed by glucose-6-phosphate isomerase: GPI.
* Homogentisate <=> 4-Maleylacetoacetate. Homogentisate + Oxygen <=> 4-Maleylacetoacetate (R02519, EC 1.13.11.5). Catalysed by homogentisate 1,2-dioxygenase: HGD (128051170).
* 4-Maleylacetoacetate <=> 4-Fumarylacetoacetate (R03181, EC 5.2.1.2). Catalysed by maleylacetoacetate isomerase: GSTZ1 (128054854).
* 3-Fumarylpyruvate <=> Fumarate + Pyruvate. 3-Fumarylpyruvate + H2O <=> Fumarate + Pyruvate (R01085, EC 3.7.1.5). Catalysed by acylpyruvate hydrolase: FAHD1 (128070170).
* Gentisate aldehyde <=> 2,5-Dihydroxybenzoate. 2,5-Dihydroxybenzoate + Hydrogen peroxide <=> Gentisate aldehyde + Oxygen + H2O (R02657, EC 1.2.3.1). Catalysed by aldehyde oxidase: 128060881, 128064585, AOX1 (128064782).
* S-(Hydroxymethyl)glutathione <=> S-Formylglutathione. S-(Hydroxymethyl)glutathione + NAD+ <=> S-Formylglutathione + NADH + H+ (R06983, EC 1.1.1.284). Catalysed by S-(hydroxymethyl)glutathione dehydrogenase / alcohol dehydrogenase: 128049594, 128067847.
* S-Formylglutathione <=> Formate. S-Formylglutathione + H2O <=> Formate + Glutathione (R00527, EC 3.1.2.12). Catalysed by S-formylglutathione hydrolase: ESD (128057692), 128066026.
* 5-Methyltetrahydrofolate <=> 5,10-Methylenetetrahydrofolate. 5-Methyltetrahydrofolate + NADP+ <=> 5,10-Methylenetetrahydrofolate + NADPH + H+ (R01224, EC 1.5.1.53). Catalysed by methylenetetrahydrofolate reductase (NADPH): MTHFR (128061407).
* D-Gluconic acid <=> 6-Phospho-D-gluconate. ATP + D-Gluconic acid <=> ADP + 6-Phospho-D-gluconate (R01737, EC 2.7.1.12). Catalysed by gluconokinase: IDNK (128052806).
* Xanthine <=> Urate. Xanthine + NAD+ + H2O <=> Urate + NADH + H+ (R02103, EC 1.17.1.4). Catalysed by xanthine dehydrogenase/oxidase: XDH (128055432).
* Urate <=> 5-Hydroxyisourate. Urate + Oxygen + H2O <=> 5-Hydroxyisourate + Hydrogen peroxide (R02106, EC 1.7.3.3). Catalysed by urate oxidase: 128045112.
* 5-Hydroxyisourate <=> 5-Hydroxy-2-oxo-4-ureido-2,5-dihydro-1H-imidazole-5-carboxylate. 5-Hydroxyisourate + H2O <=> 5-Hydroxy-2-oxo-4-ureido-2,5-dihydro-1H-imidazole-5-carboxylate (R06601, EC 3.5.2.17). Catalysed by 5-hydroxyisourate hydrolase: 128063640.
* Allantoate <=> (S)-Ureidoglycolate + Urea. Allantoate + H2O <=> (S)-Ureidoglycolate + Urea (R02422, EC 3.5.3.4). Catalysed by allantoicase: ALLC (128052851).
* Ammonia <=> L-Glutamine. ATP + L-Glutamate + Ammonia <=> ADP + Orthophosphate + L-Glutamine (R00253, EC 6.3.1.2). Catalysed by glutamine synthetase: GLUL (128061599).
* 1,3,7-Trimethyluric acid <=> 3,6,8-Trimethylallantoin. 1,3,7-Trimethyluric acid + Oxygen + 2 H2O <=> 3,6,8-Trimethylallantoin + CO2 + Hydrogen peroxide (R07981, EC 1.7.3.3). Catalysed by urate oxidase: 128045112.
* 3'-Phosphoadenylyl sulfate <=> Adenylyl sulfate. 3'-Phosphoadenylyl sulfate + H2O <=> Adenylyl sulfate + Orthophosphate (R00508, EC 3.1.3.7). Catalysed by 3'(2'), 5'-bisphosphate nucleotidase: BPNT1 (128061538); Golgi-resident PAP phosphatase: BPNT2 (128059153).
* Sulfite <=> Sulfate. Sulfite + Oxygen + H2O <=> Sulfate + Hydrogen peroxide (R00533, EC 1.8.3.1). Catalysed by sulfite oxidase: SUOX (128048059).
* Hydrogen sulfide <=> S-Sulfanylglutathione. Hydrogen sulfide + Glutathione + Quinone <=> S-Sulfanylglutathione + Hydroquinone (R11929, EC 1.8.5.8). Catalysed by eukaryotic sulfide quinone oxidoreductase: SQOR (128053839).
* S-Sulfanylglutathione <=> Sulfite. S-Sulfanylglutathione + Oxygen + H2O <=> Glutathione + Sulfite (R08678, EC 1.13.11.18). Catalysed by sulfur dioxygenase: ETHE1 (128063497).
* Methanethiol <=> Hydrogen sulfide. Methanethiol + Oxygen + H2O <=> Hydrogen sulfide + Formaldehyde + Hydrogen peroxide (R01851, EC 1.8.3.4). Catalysed by methanethiol oxidase: SELENBP1 (128044461).
* Thiosulfate <=> Sulfite. Thiosulfate + Cyanide ion <=> Sulfite + Thiocyanate (R01931, EC 2.8.1.1). Catalysed by thiosulfate/3-mercaptopyruvate sulfurtransferase: MPST (128047685), TST (128047996).
* Carbamoyl phosphate <=> Ammonia + CO2. 2 ATP + Ammonia + CO2 + H2O <=> 2 ADP + Orthophosphate + Carbamoyl phosphate (R00149, EC 6.3.4.16). Catalysed by carbamoyl-phosphate synthase (ammonia): CPS1 (128067321).
* D-Glucose 1-phosphate <=> UDP-glucose. UTP + D-Glucose 1-phosphate <=> Diphosphate + UDP-glucose (R00289, EC 2.7.7.9). Catalysed by UTP--glucose-1-phosphate uridylyltransferase: UGP2 (128055957).
* UDP-glucose <=> UDP-glucuronate. UDP-glucose + H2O + 2 NAD+ <=> UDP-glucuronate + 2 NADH + 2 H+ (R00286, EC 1.1.1.22). Catalysed by UDPglucose 6-dehydrogenase: UGDH (128049771).
* O-Phospho-L-serine <=> L-Serine. O-Phospho-L-serine + H2O <=> L-Serine + Orthophosphate (R00582, EC 3.1.3.3). Catalysed by phosphoserine phosphatase: PSPH (128043169).
* Ethanol <=> Acetaldehyde. Ethanol + NADP+ <=> Acetaldehyde + NADPH + H+ (R00746, EC 1.1.1.2). Catalysed by alcohol dehydrogenase (NADP+): AKR1A1 (128045001).
* Ethanol <=> Acetaldehyde. Ethanol + NAD+ <=> Acetaldehyde + NADH + H+ (R00754, EC 1.1.1.1). Catalysed by S-(hydroxymethyl)glutathione dehydrogenase / alcohol dehydrogenase: 128049594, 128067847.
* D-Fructose <=> D-Fructose 1-phosphate. ATP + D-Fructose <=> ADP + D-Fructose 1-phosphate (R00866, EC 2.7.1.3). Catalysed by ketohexokinase: KHK (128056776), 128071272.
* D-Fructose 1-phosphate <=> Glycerone phosphate. D-Fructose 1-phosphate <=> Glycerone phosphate + D-Glyceraldehyde (R02568, EC 4.1.2.13). Catalysed by fructose-bisphosphate aldolase, class I: ALDOA, ALDOC.
* alpha-D-Glucose <=> beta-D-Glucose (R01602, EC 5.1.3.3). Catalysed by aldose 1-epimerase: GALM (128056302).
* D-Glucono-1,5-lactone <=> D-Gluconic acid. D-Glucono-1,5-lactone + H2O <=> D-Gluconic acid (R01519, EC 3.1.1.17). Catalysed by gluconolactonase: RGN (128070388).
* beta-D-Glucose <=> beta-D-Glucose 6-phosphate. ATP + beta-D-Glucose <=> ADP + beta-D-Glucose 6-phosphate (R01600, EC 2.7.1.1, 2.7.1.2). Catalysed by hexokinase: HKDC1 (128047716), HK1 (128048870), HK3 (128050838), HK2 (128055232); glucokinase: GCK (128046290).
* beta-D-Glucose <=> beta-D-Glucose 6-phosphate. beta-D-Glucose + ADP <=> beta-D-Glucose 6-phosphate + AMP (R09086, EC 2.7.1.147). Catalysed by ADP-dependent glucokinase: ADPGK (128054104).
* alpha-D-Glucose <=> alpha-D-Glucose 6-phosphate. ATP + alpha-D-Glucose <=> ADP + alpha-D-Glucose 6-phosphate (R01786, EC 2.7.1.1, 2.7.1.2). Catalysed by hexokinase: HKDC1, HK1, HK3, HK2; glucokinase: GCK.
* alpha-D-Glucose <=> alpha-D-Glucose 6-phosphate. alpha-D-Glucose + ADP <=> alpha-D-Glucose 6-phosphate + AMP (R09085, EC 2.7.1.147). Catalysed by ADP-dependent glucokinase: ADPGK.
* D-Glucose 1-phosphate <=> alpha-D-Glucose 6-phosphate (R00959, EC 5.4.2.2). Catalysed by phosphoglucomutase: PGM1 (128044620), 128067329; phosphoglucomutase / phosphopentomutase: PGM2 (128049730).
* Butanoyl-CoA <=> Crotonoyl-CoA. Butanoyl-CoA + FAD <=> FADH2 + Crotonoyl-CoA (R01175, EC 1.3.8.1). Catalysed by butyryl-CoA dehydrogenase: ACADS (128062272).
* Benzoyl phosphate <=> Benzoate. Benzoyl phosphate + H2O <=> Benzoate + Orthophosphate (R01421, EC 3.6.1.7). Catalysed by acylphosphatase: ACYP1 (128054483), ACYP2 (128056145).
* Pyridoxal <=> 4-Pyridoxate. Pyridoxal + Oxygen + H2O <=> 4-Pyridoxate + Hydrogen peroxide (R01709, EC 1.2.3.1). Catalysed by aldehyde oxidase: 128060881, 128064585, AOX1.
* Pyridoxamine <=> Pyridoxal. Pyridoxamine + H2O + Oxygen <=> Pyridoxal + Ammonia + Hydrogen peroxide (R01710, EC 1.4.3.5). Catalysed by pyridoxamine 5'-phosphate oxidase: PNPO (128065043).
* Pyridoxine <=> Pyridoxal. Pyridoxine + Oxygen <=> Pyridoxal + Hydrogen peroxide (R01711, EC 1.4.3.5). Catalysed by pyridoxamine 5'-phosphate oxidase: PNPO.
* L-Threonine <=> Glycine. L-Threonine <=> Glycine + Acetaldehyde (R00751, EC 4.1.2.48). Catalysed by threonine aldolase: 128065251.
* (S)-Lactate <=> Pyruvate. (S)-Lactate + NAD+ <=> Pyruvate + NADH + H+ (R00703, EC 1.1.1.27). Catalysed by L-lactate dehydrogenase: LDHB (128047270), LDHAL6B (128053106), 128061542, 128068659, 128069236.
* epsilon-Caprolactone <=> 6-Hydroxyhexanoic acid. epsilon-Caprolactone + H2O <=> 6-Hydroxyhexanoic acid (R03751, EC 3.1.1.17). Catalysed by gluconolactonase: RGN.
* 6-Hydroxyhexanoic acid <=> Adipate semialdehyde. 6-Hydroxyhexanoic acid + NADP+ <=> Adipate semialdehyde + NADPH + H+ (R05231, EC 1.1.1.2). Catalysed by alcohol dehydrogenase (NADP+): AKR1A1.
* 3-Hydroxy-3-(4-methylpent-3-en-1-yl)glutaryl-CoA <=> 7-Methyl-3-oxo-6-octenoyl-CoA. 3-Hydroxy-3-(4-methylpent-3-en-1-yl)glutaryl-CoA <=> 7-Methyl-3-oxo-6-octenoyl-CoA + Acetate (R08090, EC 4.1.3.4). Catalysed by hydroxymethylglutaryl-CoA lyase: HMGCLL1 (128056407), HMGCL (128067500).
* 3-Hydroxy-5-methylhex-4-enoyl-CoA <=> 5-Methyl-3-oxo-4-hexenoyl-CoA. 3-Hydroxy-5-methylhex-4-enoyl-CoA + NAD+ <=> 5-Methyl-3-oxo-4-hexenoyl-CoA + NADH + H+ (R08094, EC 1.1.1.35). Catalysed by 3-hydroxyacyl-CoA dehydrogenase: HADH.
* O-Phospho-L-serine <=> 3-Phosphonooxypyruvate. O-Phospho-L-serine + 2-Oxoglutarate <=> 3-Phosphonooxypyruvate + L-Glutamate (R04173, EC 2.6.1.52). Catalysed by phosphoserine aminotransferase: PSAT1 (128052444).
* Protoanemonin <=> cis-Acetylacrylate. Protoanemonin + H2O <=> cis-Acetylacrylate (R05510, EC 3.1.1.45). Catalysed by carboxymethylenebutenolidase: CMBL (128066079).
* cis-4-Carboxymethylenebut-2-en-4-olide <=> 2-Maleylacetate. cis-4-Carboxymethylenebut-2-en-4-olide + H2O <=> 2-Maleylacetate (R03893, EC 3.1.1.45). Catalysed by carboxymethylenebutenolidase: CMBL.
* Chloroacetaldehyde <=> Chloroacetic acid. Chloroacetaldehyde + NAD+ + H2O <=> Chloroacetic acid + NADH + H+ (R05286, EC 1.2.1.3). Catalysed by aldehyde dehydrogenase (NAD+): ALDH1B1, ALDH2, ALDH3A2, 128069672.
* trans-3-Chloro-2-propene-1-ol <=> trans-3-Chloroallyl aldehyde. trans-3-Chloro-2-propene-1-ol + NAD+ <=> trans-3-Chloroallyl aldehyde + NADH + H+ (R05233, EC 1.1.1.1). Catalysed by S-(hydroxymethyl)glutathione dehydrogenase / alcohol dehydrogenase: 128049594, 128067847.
* trans-3-Chloroallyl aldehyde <=> trans-3-Chloroacrylic acid. trans-3-Chloroallyl aldehyde + H2O <=> trans-3-Chloroacrylic acid + 2 H+ (R05237, EC 1.2.1.3). Catalysed by aldehyde dehydrogenase (NAD+): ALDH1B1, ALDH2, ALDH3A2, 128069672.
* cis-3-Chloro-2-propene-1-ol <=> cis-3-Chloroallyl aldehyde. cis-3-Chloro-2-propene-1-ol + NAD+ <=> cis-3-Chloroallyl aldehyde + NADH + H+ (R05234, EC 1.1.1.1). Catalysed by S-(hydroxymethyl)glutathione dehydrogenase / alcohol dehydrogenase: 128049594, 128067847.
* cis-3-Chloroallyl aldehyde <=> cis-3-Chloroacrylic acid. cis-3-Chloroallyl aldehyde + H2O <=> cis-3-Chloroacrylic acid + 2 H+ (R05238, EC 1.2.1.3). Catalysed by aldehyde dehydrogenase (NAD+): ALDH1B1, ALDH2, ALDH3A2, 128069672.
* Phenylacetaldehyde <=> Phenylacetic acid. Phenylacetaldehyde + NAD+ + H2O <=> Phenylacetic acid + NADH + H+ (R02536, EC 1.2.1.5). Catalysed by aldehyde dehydrogenase (NAD(P)+): ALDH3A1, ALDH3B1, 128068951.
* Phenylacetaldehyde <=> Phenylacetic acid. Phenylacetaldehyde + NADP+ + H2O <=> Phenylacetic acid + NADPH + H+ (R02537, EC 1.2.1.5). Catalysed by aldehyde dehydrogenase (NAD(P)+): ALDH3A1, ALDH3B1, 128068951.
* cis-2-Chloro-4-carboxymethylenebut-2-en-1,4-olide <=> 2-Chloromaleylacetate. cis-2-Chloro-4-carboxymethylenebut-2-en-1,4-olide + H2O <=> 2-Chloromaleylacetate (R05511, EC 3.1.1.45). Catalysed by carboxymethylenebutenolidase: CMBL.
* trans-4-Carboxymethylenebut-2-en-4-olide <=> 2-Maleylacetate. trans-4-Carboxymethylenebut-2-en-4-olide + H2O <=> 2-Maleylacetate (R06838, EC 3.1.1.45). Catalysed by carboxymethylenebutenolidase: CMBL.
* 2,5-Dichloro-carboxymethylenebut-2-en-4-olide <=> 2,5-Dichloro-4-oxohex-2-enedioate. 2,5-Dichloro-carboxymethylenebut-2-en-4-olide + H2O <=> 2,5-Dichloro-4-oxohex-2-enedioate (R06835, EC 3.1.1.45). Catalysed by carboxymethylenebutenolidase: CMBL.
* 1-Hydroxymethylnaphthalene <=> 1-Naphthaldehyde. 1-Hydroxymethylnaphthalene + NAD+ <=> 1-Naphthaldehyde + NADH + H+ (R06917, EC 1.1.1.1). Catalysed by S-(hydroxymethyl)glutathione dehydrogenase / alcohol dehydrogenase: 128049594, 128067847.
* (2-Naphthyl)methanol <=> 2-Naphthaldehyde. (2-Naphthyl)methanol + NAD+ <=> 2-Naphthaldehyde + NADH + H+ (R06927, EC 1.1.1.1). Catalysed by S-(hydroxymethyl)glutathione dehydrogenase / alcohol dehydrogenase: 128049594, 128067847.
* 2,4-Diamino-6-nitrotoluene <=> 4-Acetamido-2-amino-6-nitrotoluene. 2,4-Diamino-6-nitrotoluene + Acetyl-CoA <=> 4-Acetamido-2-amino-6-nitrotoluene + CoA (R08036, EC 2.3.1.5). Catalysed by arylamine N-acetyltransferase: 128068387.
* 5-Fluoromuconolactone <=> 2-Maleylacetate. 5-Fluoromuconolactone + H2O <=> 2-Maleylacetate + Hydrofluoric acid (R08120, EC 3.1.1.45). Catalysed by carboxymethylenebutenolidase: CMBL.
* 4-Fluoromuconolactone <=> 2-Maleylacetate. 4-Fluoromuconolactone + H2O <=> 2-Maleylacetate + Hydrofluoric acid (R08121, EC 3.1.1.45). Catalysed by carboxymethylenebutenolidase: CMBL.
* L-Fuconate <=> 2-Dehydro-3-deoxy-L-fuconate. L-Fuconate <=> 2-Dehydro-3-deoxy-L-fuconate + H2O (R03688, EC 4.2.1.68). Catalysed by L-fuconate dehydratase: ENOSF1 (128067475).
* 2,3,5-Trichlorodienelactone <=> 2,3,5-Trichloromaleylacetate. 2,3,5-Trichlorodienelactone + H2O <=> 2,3,5-Trichloromaleylacetate (R09136, EC 3.1.1.45). Catalysed by carboxymethylenebutenolidase: CMBL.
* 3-Chloro-2-methyldienelactone <=> 3-Chloro-2-methylmaleylacetate. 3-Chloro-2-methyldienelactone + H2O <=> 3-Chloro-2-methylmaleylacetate (R09220, EC 3.1.1.45). Catalysed by carboxymethylenebutenolidase: CMBL.
* 2-Chloro-5-methyl-cis-dienelactone <=> 2-Chloro-5-methylmaleylacetate. 2-Chloro-5-methyl-cis-dienelactone + H2O <=> 2-Chloro-5-methylmaleylacetate (R09222, EC 3.1.1.45). Catalysed by carboxymethylenebutenolidase: CMBL.

Other genes on the map:
* AMACR (128066148): alpha-methylacyl-CoA racemase [K01796; EC 5.1.99.4]
* FUOM (128067958): fucose mutarotase [K02431; EC 5.1.3.29]
* PDHX (128060177): dihydrolipoamide dehydrogenase-binding protein of pyruvate dehydrogenase complex [K13997]

Modules complete in this genome:
* Pentose phosphate pathway, non-oxidative phase, fructose-6P => ribose-5P (M00007)
